AGORA2 Streptococcus agalactiae CJB111: Urea cycle
Organism: Streptococcus agalactiae CJB111
5 reactions and 6 genes.

1. L-Glutamate 5-Semialdehyde Dehydratase (Spontaneous)
   L-Glutamate 5-semialdehyde => 1-Pyrroline-5-carboxylate + H2O + H+  (cytosol)

2. Glycine Amidinotransferase, Cytosolic, EC 2.1.4.1
   L-arginine + Glycine <=> guanidinoacetic acid + Ornithine  (cytosol)
   Genes: SAM_RS06115 or SAM_RS12095 or fsa or SAM_RS07870

3. ornithine carbamoyltransferase, EC 2.1.3.3
   Carbamoyl phosphate + Ornithine <=> L-citrulline + H+ + phosphate  (cytosol)
   Genes: 342617.4.1301_21.peg or 342617.4.420_21.peg

4. Ornithine Decarboxylase, EC 4.1.1.17
   H+ + Ornithine => CO2 + Putrescine  (cytosol)

5. Spermidine Synthase, EC 2.5.1.16
   S-Adenosylmethioninamine + Putrescine => 5-Methylthioadenosine + H+ + Spermidine  (cytosol)